Exchange and demand reactions in Escherichia coli str. K-12 substr. MG1655
Subsystem of testpFBAData (opencobra/cobratoolbox), a genome-scale metabolic model of Escherichia coli str. K-12 substr. MG1655. It holds 1 reaction.

Boundary reactions, no compartment, leaves the system: fluxMeasure.